# Purine metabolism - Mycoplasma sp. 1654_15
KEGG pathway mycp00230
Organism: Mycoplasma sp. 1654_15 (Prokaryotes > Bacteria > Mycoplasmatota > Mycoplasma)
Derived from the reference map by orthology, which does not show that the pathway is active here.
Only part of this genome's gene assignments is listed here.
Class: Metabolism > Nucleotide metabolism

Reactions
- Inosine <=> Hypoxanthine. Inosine + Orthophosphate <=> Hypoxanthine + alpha-D-Ribose 1-phosphate (R01863, EC 2.4.2.1). Catalysed by purine-nucleoside phosphorylase: deoD (HF996_00805).
- AMP <=> ADP. ATP + AMP <=> 2 ADP (R00127, EC 2.7.4.3). Catalysed by adenylate kinase: HF996_01855.
- Guanosine <=> Guanine. Guanosine + Orthophosphate <=> Guanine + alpha-D-Ribose 1-phosphate (R02147, EC 2.4.2.1). Catalysed by purine-nucleoside phosphorylase: deoD.
- Hypoxanthine => IMP. IMP + Diphosphate <=> Hypoxanthine + 5-Phospho-alpha-D-ribose 1-diphosphate (R01132, EC 2.4.2.8). Catalysed by hypoxanthine phosphoribosyltransferase: hpt (HF996_03370).
- Adenine <=> Deoxyadenosine. Deoxyadenosine + Orthophosphate <=> Adenine + 2-Deoxy-D-ribose 1-phosphate (R02557, EC 2.4.2.1). Catalysed by purine-nucleoside phosphorylase: deoD.
- dAMP <=> dADP. ATP + dAMP <=> ADP + dADP (R01547, EC 2.7.4.3). Catalysed by adenylate kinase: HF996_01855.
- Deoxyinosine <=> Hypoxanthine. Deoxyinosine + Orthophosphate <=> Hypoxanthine + 2-Deoxy-D-ribose 1-phosphate (R02748, EC 2.4.2.1). Catalysed by purine-nucleoside phosphorylase: deoD.
- Adenosine <=> Adenine. Adenosine + Orthophosphate <=> Adenine + alpha-D-Ribose 1-phosphate (R01561, EC 2.4.2.1). Catalysed by purine-nucleoside phosphorylase: deoD.
- Xanthine => Xanthosine 5'-phosphate. Xanthosine 5'-phosphate + Diphosphate <=> Xanthine + 5-Phospho-alpha-D-ribose 1-diphosphate (R02142, EC 2.4.2.8). Catalysed by hypoxanthine phosphoribosyltransferase: hpt.
- Xanthosine <=> Xanthine. Xanthosine + Orthophosphate <=> Xanthine + alpha-D-Ribose 1-phosphate (R02297, EC 2.4.2.1). Catalysed by purine-nucleoside phosphorylase: deoD.
- ADP => dADP. dADP + Thioredoxin disulfide + H2O <=> Thioredoxin + ADP (R02017, EC 1.17.4.1). Catalysed by ribonucleoside-diphosphate reductase alpha chain: nrdE (HF996_03820).
- Guanine => GMP. GMP + Diphosphate <=> Guanine + 5-Phospho-alpha-D-ribose 1-diphosphate (R01229, EC 2.4.2.8). Catalysed by hypoxanthine phosphoribosyltransferase: hpt.
- GDP => dGDP. dGDP + Thioredoxin disulfide + H2O <=> GDP + Thioredoxin (R02019, EC 1.17.4.1). Catalysed by ribonucleoside-diphosphate reductase alpha chain: nrdE.
- Deoxyguanosine <=> Guanine. Deoxyguanosine + Orthophosphate <=> Guanine + 2-Deoxy-D-ribose 1-phosphate (R01969, EC 2.4.2.1). Catalysed by purine-nucleoside phosphorylase: deoD.
- alpha-D-Ribose 1-phosphate <=> D-Ribose 5-phosphate (R01057, EC 5.4.2.7). Catalysed by phosphopentomutase: HF996_02220.
